Steroid metabolism in an organism or community that the file does not name
Subsystem of workspaceWorkingMsiModel25Aug (franciscozorrilla/Chalmers-iGEM2018), a genome-scale metabolic model of an organism or community that the file does not name. It holds 41 reactions.

1. 3Alpha, 7Alpha, 12Alpha-Trihydroxy-5Beta-Cholest-24-Enoyl Coenzyme A Hydratase (HMR_1644), EC 4.2.1.107
   3alpha,7alpha,12alpha-trihydroxy-5beta-cholest-24-enoyl-CoA + H2O → (24R,25R)3alpha,7alpha,12alpha,24-tetrahydroxy-5beta-cholestanoyl-CoA  (system)

2. 3-Hydroxyacyl Coenzyme A Dehydrogenase (HMR_1651), EC 1.1.1.211, 1.1.1.35
   (24R,25R)3alpha,7alpha,12alpha,24-tetrahydroxy-5beta-cholestanoyl-CoA + NAD+ → 3alpha,7alpha,12alpha-trihydroxy-5beta-24-oxocholestanoyl-CoA + H+ + NADH  (system)

3. HMR_1920, EC 3.1.6.2
   cholesterol-sulfate + H2O → cholesterol + sulfate  (system)

4. HMR_1924
   cholesterol + STAR → cholesterol-STAR  (system)

5. HMR_1926
   cholesterol-STAR → cholesterol + STAR  (system)

6. HMR 1927 (HMR_1927), EC 1.14.13.-
   cholesterol + H+ + NADPH + O2 → 22beta-hydroxycholesterol + H2O + NADP+  (system)

7. HMR_7935, EC 1.14.15.6
   cholesterol + H+ + NADPH + 2 O2 → 2 H2O + isocaproic-aldehyde + NADP+ + pregnenolone  (system)

8. Pregnenolone, Hydrogen-Donor:Oxygen Oxidoreductase (21-Hydroxylating) (HMR_1940), EC 1.14.99.10
   H+ + NADPH + O2 + pregnenolone → 21-hydroxypregnenolone + H2O + NADP+  (system)

9. 3Beta-Hydroxy-Delta5-Steroid Dehydrogenase (HMR_1941), EC 1.1.1.145, 5.3.3.1
   21-hydroxypregnenolone + NAD+ → 11-deoxycorticosterone + H+ + NADH  (system)

10. HMR_7930, EC 5.3.3.1
   NAD+ + pregnenolone → H+ + NADH + progesterone  (system)

11. Transferred to 1.3.1.30 And 1.3.1.22 (HMR_2002)
   H+ + NADPH + progesterone → 5alpha-pregnane-3,20-dione + NADP+  (system)

12. HMR_2003, EC 1.1.1.213
   5alpha-pregnane-3,20-dione + H+ + NADPH → 3alpha-hydroxy-5alpha-pregnan-20-one + NADP+  (system)

13. HMR_7976
   H+ + NADPH + progesterone → 20alpha-hydroxy-4-pregnen-3-one + NADP+  (system)

14. 17Alpha-Hydroxypregnenolone, Hydrogen-Donor:Oxygen Oxidoreductase (21-Hydroxylating) (HMR_1948), EC 1.14.99.10
   17alpha-hydroxypregnenolone + H+ + NADPH + O2 → 17alpha,21-dihydroxypregnenolone + H2O + NADP+  (system)

15. 3Beta-Hydroxy-Delta5-Steroid Dehydrogenase (HMR_1949), EC 1.1.1.145, 5.3.3.1
   17alpha,21-dihydroxypregnenolone + NAD+ → 11-deoxycortisol + H+ + NADH  (system)

16. HMR_4766, EC 2.4.1.17
   bilirubin + 2 UDP-glucuronate → bilirubin-bisglucuronoside + 2 UDP  (system)

17. HMR_4767, EC 2.4.1.95
   bilirubin + bilirubin-bisglucuronoside → 2 bilirubin-monoglucuronoside  (system)

18. HMR_6795, EC 1.11.1.8
   2 3,5-diiodo-L-tyrosine + H2O2 → dehydroalanine + 2 H2O + thyroxine  (system)

19. HMR_6796, EC 1.11.1.8
   3,5-diiodo-L-tyrosine + 3-iodo-L-tyrosine + H2O2 → dehydroalanine + 2 H2O + triiodothyronine  (system)

20. HMR_7939, EC 5.3.3.1
   17alpha-hydroxypregnenolone + NAD+ → 17alpha-hydroxyprogesterone + H+ + NADH  (system)

21. HMR_7945, EC 3.1.6.1, 3.1.6.2
   estrone 3-sulfate + H2O → estrone + sulfate  (system)

22. HMR_7962, EC 2.4.1.17
   estrone + UDP-glucuronate → estrone-glucuronide + UDP  (system)

23. HMR_7968, EC 1.1.1.62, 1.1.1.64
   estrone + H+ + NADH → estradiol-17beta + NAD+  (system)

24. HMR_7648, EC 2.4.1.17
   estradiol-17beta + UDP-glucuronate → estradiol-17beta 3-glucuronide + UDP  (system)

25. 17Beta-Estradiol 17-Dehydrogenase (HMR_2041), EC 1.1.1.62, 1.1.1.64
   estrone + H+ + NADPH → estradiol-17beta + NADP+  (system)

26. HMR_7948, EC 3.1.6.2
   H2O + pregnenolone sulfate → pregnenolone + sulfate  (system)

27. HMR_7952, EC 3.1.6.2
   dehydroepiandrosterone sulfate + H2O → dehydroepiandrosterone + sulfate  (system)

28. HMR_7954, EC 5.3.3.1
   dehydroepiandrosterone + NAD+ → 4-androstene-3,17-dione + H+ + NADH  (system)

29. HMR_7940
   4-androstene-3,17-dione + H+ + NADPH + 2 O2 → estrone + formate + 2 H2O + NADP+  (system)

30. HMR_7955, EC 1.1.1.239
   4-androstene-3,17-dione + H+ + NADH → NAD+ + testosterone  (system)

31. HMR_7941
   H+ + NADPH + 2 O2 + testosterone → estradiol-17beta + formate + 2 H2O + NADP+  (system)

32. HMR_7959, EC 2.4.1.17
   testosterone + UDP-glucuronate → testosterone glucuronide + UDP  (system)

33. HMR_7978, EC 2.8.2.14
   PAPS + testosterone → PAP + testosterone sulfate  (system)

34. HMR_7965, EC 2.4.1.17
   androsterone + UDP-glucuronate → androsterone-glucuronide + UDP  (system)

35. HMR_7970, EC 1.1.1.270
   androsterone + H+ + NADPH + 1.5 O2 → 16alpha-hydroxydehydroepiandrosterone + 2 H2O + NADP+  (system)

36. HMR_7971, EC 5.3.3.1
   16alpha-hydroxydehydroepiandrosterone + H+ + NADH → 5alpha-androstane-3,17-dione + H2O + NAD+  (system)

37. HMR_7972, EC 5.3.3.1
   16alpha-hydroxydehydroepiandrosterone + H+ + NADPH → 5alpha-androstane-3,17-dione + H2O + NADP+  (system)

38. HMR_7974, EC 2.8.2.14
   5-alpha-dihydrotestosterone + PAPS → 5alpha-dihydrotestosterone-sulfate + PAP  (system)

39. HMR_7980, EC 2.4.1.17
   etiocholanolone + UDP-glucuronate → etiocholan-3alpha-ol-17-one 3-glucuronide + UDP  (system)

40. HMR_7984, EC 2.4.1.17
   estriol + UDP-glucuronate → 16-glucuronide-estriol + UDP  (system)

41. HMR_7987, EC 2.4.1.17
   5-alpha-dihydrotestosterone + UDP-glucuronate → 5alpha-dihydrotestosterone-glucuronide + UDP  (system)